allOutput (diCenzo-GC/S_meliloti_pSymA_swapping): Reactions with no subsystem (part 3 of 4)
Organism: an organism or community that the file does not name
453 reactions and 370 genes.

reaction | equation | compartment | EC | gene rule | PMID
rxn04016_c0: S-adenosyl-L-methionine:(E)-prop-1-ene-1,2,3-tricarboxylate | S-Adenosyl-L-methionine + trans-Aconitate <-> S-Adenosyl-homocysteine + (E)-3-(Methoxycarbonyl)pent-2-enedioate | cytosol | 2.1.1.144 | Annotated_BL225C.CDS.7724 | -
rxn04046_c0: S-adenosyl-L-methionine:cobalt-factor-II C20-methyltransferase | S-Adenosyl-L-methionine + Cobalt-precorrin 2 <-> H+ + S-Adenosyl-homocysteine + Cobalt-precorrin 3 | cytosol | 2.1.1.151 | Annotated_BL225C.CDS.9884 | -
rxn08552_c0: glycerol-3-phosphate acyltransferase (C18:1) | Octadecenoyl-ACP + Glycerol-3-phosphate -> ACP + 1-octadec-11-enoyl-sn-glycerol 3-phosphate | cytosol | 2.3.1.15 | Annotated_BL225C.CDS.1000 and Annotated_BL225C.CDS.7988 | -
rxn08802_c0: Lysophospholipase L1 (2-acylglycerophosphotidate, n-C18:1) (periplasm) | H2O + 1-octadec-11-enoyl-sn-glycerol 3-phosphate <-> H+ + octadecenoate + Glycerol-3-phosphate | cytosol | 3.1.1.5 | Annotated_BL225C.CDS.9786 or Annotated_BL225C.CDS.9158 | -
rxn08546_c0: glycerol-3-phosphate acyltransferase (C12:0) | Glycerol-3-phosphate + Dodecanoyl-ACP -> ACP + 1-dodecanoyl-sn-glycerol 3-phosphate | cytosol | 2.3.1.15 | Annotated_BL225C.CDS.1000 and Annotated_BL225C.CDS.7988 | -
rxn08083_c0: 1-tetradecanoyl-sn-glycerol 3-phosphate O-acyltransferase (n-C12:0) | Dodecanoyl-ACP + 1-dodecanoyl-sn-glycerol 3-phosphate -> ACP + 1,2-didodecanoyl-sn-glycerol 3-phosphate | cytosol | 2.3.1.51 | Annotated_BL225C.CDS.7271 or Annotated_BL225C.CDS.7185 | -
rxn08796_c0: Lysophospholipase L1 (2-acylglycerophosphotidate, n-C12:0) (periplasm) | H2O + 1-dodecanoyl-sn-glycerol 3-phosphate <-> H+ + Glycerol-3-phosphate + ddca | cytosol | 3.1.1.5 | Annotated_BL225C.CDS.9786 or Annotated_BL225C.CDS.9158 | -
rxn08547_c0: glycerol-3-phosphate acyltransferase (C14:0) | Myristoyl-ACP + Glycerol-3-phosphate -> ACP + 1-tetradecanoyl-sn-glycerol 3-phosphate | cytosol | 2.3.1.15 | Annotated_BL225C.CDS.1000 and Annotated_BL225C.CDS.7988 | -
rxn08797_c0: Lysophospholipase L1 (2-acylglycerophosphotidate, n-C14:0) (periplasm) | H2O + 1-tetradecanoyl-sn-glycerol 3-phosphate <-> H+ + Myristic acid + Glycerol-3-phosphate | cytosol | 3.1.1.5 | Annotated_BL225C.CDS.9786 or Annotated_BL225C.CDS.9158 | -
rxn08548_c0: glycerol-3-phosphate acyltransferase (C14:1) | Tetradecenoyl-ACP + Glycerol-3-phosphate -> ACP + 1-tetradec-7-enoyl-sn-glycerol 3-phosphate | cytosol | 2.3.1.15 | Annotated_BL225C.CDS.1000 and Annotated_BL225C.CDS.7988 | -
rxn08085_c0: 1-tetradec-7-enoyl-sn-glycerol 3-phosphate O-acyltransferase (n-C14:1) | Tetradecenoyl-ACP + 1-tetradec-7-enoyl-sn-glycerol 3-phosphate -> ACP + 1,2-ditetradec-7-enoyl-sn-glycerol 3-phosphate | cytosol | 2.3.1.51 | Annotated_BL225C.CDS.7271 or Annotated_BL225C.CDS.7185 | -
rxn08296_c0: diacylglycerol kinase (n-C14:1) | ATP + 1,2-Diacyl-sn-glycerol ditetradec-7-enoyl <-> ADP + 1,2-ditetradec-7-enoyl-sn-glycerol 3-phosphate | cytosol | 2.7.1.107 | Annotated_BL225C.CDS.8767 | -
rxn08308_c0: CDP-diacylglycerol synthetase (n-C14:1) | 1,2-ditetradec-7-enoyl-sn-glycerol 3-phosphate + CTP <-> PPi + CDP-1,2-ditetradec-7-enoylglycerol | cytosol | 2.7.7.41 | Annotated_BL225C.CDS.7272 or Annotated_BL225C.CDS.8272 | -
rxn09110_c0: Phosphatidylglycerol synthase (n-C14:1) | Glycerol-3-phosphate + CDP-1,2-ditetradec-7-enoylglycerol <-> CMP + Phosphatidylglycerophosphate ditetradec-7-enoyl | cytosol | 2.7.8.5 | Annotated_BL225C.CDS.7270 or Annotated_BL225C.CDS.7936 | -
rxn09103_c0: phosphatidylglycerol phosphate phosphatase (n-C14:1) | H2O + Phosphatidylglycerophosphate ditetradec-7-enoyl -> H+ + Phosphate + Phosphatidylglycerol ditetradec-7-enoyl | cytosol | 3.1.3.27 | Annotated_BL225C.CDS.10213 | -
rxn09207_c0: Phosphatidylserine syntase (n-C14:1) | L-Serine + CDP-1,2-ditetradec-7-enoylglycerol -> H+ + CMP + phosphatidylserine ditetradec-7-enoyl | cytosol | 2.7.8.8 | Annotated_BL225C.CDS.7888 or (Annotated_BL225C.CDS.4598) | -
rxn09199_c0: Phosphatidylserine decarboxylase (n-C14:1) | 2 H+ + phosphatidylserine ditetradec-7-enoyl <-> CO2 + phosphatidylethanolamine ditetradec-7-enoyl | cytosol | 4.1.1.65 | Annotated_BL225C.CDS.7887 | -
rxn08798_c0: Lysophospholipase L1 (2-acylglycerophosphotidate, n-C14:1) (periplasm) | H2O + 1-tetradec-7-enoyl-sn-glycerol 3-phosphate -> tetradecenoate + H+ + Glycerol-3-phosphate | cytosol | 3.1.1.5 | Annotated_BL225C.CDS.9786 or Annotated_BL225C.CDS.9158 | -
rxn08549_c0: glycerol-3-phosphate acyltransferase (C16:0) | Palmitoyl-ACP + Glycerol-3-phosphate -> ACP + 1-hexadecanoyl-sn-glycerol 3-phosphate | cytosol | 2.3.1.15 | Annotated_BL225C.CDS.1000 and Annotated_BL225C.CDS.7988 | -
rxn08086_c0: 1-hexadecanoyl-sn-glycerol 3-phosphate O-acyltransferase (n-C16:0) | Palmitoyl-ACP + 1-hexadecanoyl-sn-glycerol 3-phosphate -> ACP + 1,2-dihexadecanoyl-sn-glycerol 3-phosphate | cytosol | 2.3.1.51 | Annotated_BL225C.CDS.7271 or Annotated_BL225C.CDS.7185 | -
rxn08297_c0: diacylglycerol kinase (n-C16:0) | ATP + 1,2-Diacyl-sn-glycerol dihexadecanoyl <-> ADP + 1,2-dihexadecanoyl-sn-glycerol 3-phosphate | cytosol | 2.7.1.107 | Annotated_BL225C.CDS.8767 | -
rxn08309_c0: CDP-diacylglycerol synthetase (n-C16:0) | 1,2-dihexadecanoyl-sn-glycerol 3-phosphate + CTP <-> PPi + CDP-1,2-dihexadecanoylglycerol | cytosol | 2.7.7.41 | Annotated_BL225C.CDS.7272 or Annotated_BL225C.CDS.8272 | -
rxn09111_c0: Phosphatidylglycerol synthase (n-C16:0) | Glycerol-3-phosphate + CDP-1,2-dihexadecanoylglycerol <-> CMP + Phosphatidylglycerophosphate dihexadecanoyl | cytosol | 2.7.8.5 | Annotated_BL225C.CDS.7270 or Annotated_BL225C.CDS.7936 | -
rxn09104_c0: phosphatidylglycerol phosphate phosphatase (n-C16:0) | H2O + Phosphatidylglycerophosphate dihexadecanoyl -> H+ + Phosphate + Phosphatidylglycerol dihexadecanoyl | cytosol | 3.1.3.27 | Annotated_BL225C.CDS.10213 | -
rxn09208_c0: Phosphatidylserine syntase (n-C16:0) | L-Serine + CDP-1,2-dihexadecanoylglycerol -> H+ + CMP + phosphatidylserine dihexadecanoyl | cytosol | 2.7.8.8 | Annotated_BL225C.CDS.7888 or (Annotated_BL225C.CDS.4598) | -
rxn09200_c0: Phosphatidylserine decarboxylase (n-C16:0) | 2 H+ + phosphatidylserine dihexadecanoyl <-> CO2 + phosphatidylethanolamine dihexadecanoyl | cytosol | 4.1.1.65 | Annotated_BL225C.CDS.7887 | -
rxn08799_c0: Lysophospholipase L1 (2-acylglycerophosphotidate, n-C16:0) (periplasm) | H2O + 1-hexadecanoyl-sn-glycerol 3-phosphate <-> H+ + Palmitate + Glycerol-3-phosphate | cytosol | 3.1.1.5 | Annotated_BL225C.CDS.9786 or Annotated_BL225C.CDS.9158 | -
rxn08550_c0: glycerol-3-phosphate acyltransferase (C16:1) | Glycerol-3-phosphate + Hexadecenoyl-ACP -> ACP + 1-hexadec-9-enoyl-sn-glycerol 3-phosphate | cytosol | 2.3.1.15 | Annotated_BL225C.CDS.1000 and Annotated_BL225C.CDS.7988 | -
rxn08087_c0: 1-hexadec-7-enoyl-sn-glycerol 3-phosphate O-acyltransferase (n-C16:1) | 1-hexadec-9-enoyl-sn-glycerol 3-phosphate + Hexadecenoyl-ACP -> ACP + 1,2-dihexadec-9-enoyl-sn-glycerol 3-phosphate | cytosol | 2.3.1.51 | Annotated_BL225C.CDS.7271 or Annotated_BL225C.CDS.7185 | -
rxn08298_c0: diacylglycerol kinase (n-C16:1) | ATP + 1,2-Diacyl-sn-glycerol dihexadec-9-enoyl <-> ADP + 1,2-dihexadec-9-enoyl-sn-glycerol 3-phosphate | cytosol | 2.7.1.107 | Annotated_BL225C.CDS.8767 | -
rxn08310_c0: CDP-diacylglycerol synthetase (n-C16:1) | 1,2-dihexadec-9-enoyl-sn-glycerol 3-phosphate + CTP <-> PPi + CDP-1,2-dihexadec-9-enoylglycerol | cytosol | 2.7.7.41 | Annotated_BL225C.CDS.7272 or Annotated_BL225C.CDS.8272 | -
rxn09112_c0: Phosphatidylglycerol synthase (n-C16:1) | Glycerol-3-phosphate + CDP-1,2-dihexadec-9-enoylglycerol <-> CMP + Phosphatidylglycerophosphate dihexadec-9-enoyl | cytosol | 2.7.8.5 | Annotated_BL225C.CDS.7270 or Annotated_BL225C.CDS.7936 | -
rxn09105_c0: phosphatidylglycerol phosphate phosphatase (n-C16:1) | H2O + Phosphatidylglycerophosphate dihexadec-9-enoyl -> H+ + Phosphate + Phosphatidylglycerol dihexadec-9-enoyl | cytosol | 3.1.3.27 | Annotated_BL225C.CDS.10213 | -
rxn09209_c0: Phosphatidylserine syntase (n-C16:1) | L-Serine + CDP-1,2-dihexadec-9-enoylglycerol -> H+ + CMP + phosphatidylserine dihexadec-9-enoyl | cytosol | 2.7.8.8 | Annotated_BL225C.CDS.7888 or (Annotated_BL225C.CDS.4598) | -
rxn09201_c0: Phosphatidylserine decarboxylase (n-C16:1) | 2 H+ + phosphatidylserine dihexadec-9-enoyl <-> CO2 + phosphatidylethanolamine dihexadec-9enoyl | cytosol | 4.1.1.65 | Annotated_BL225C.CDS.7887 | -
rxn08800_c0: Lysophospholipase L1 (2-acylglycerophosphotidate, n-C16:1) (periplasm) | H2O + 1-hexadec-9-enoyl-sn-glycerol 3-phosphate <-> H+ + Glycerol-3-phosphate + hexadecenoate | cytosol | 3.1.1.5 | Annotated_BL225C.CDS.9786 or Annotated_BL225C.CDS.9158 | -
rxn08551_c0: glycerol-3-phosphate acyltransferase (C18:0) | Octadecanoyl-ACP + Glycerol-3-phosphate -> ACP + 1-octadecanoyl-sn-glycerol 3-phosphate | cytosol | 2.3.1.15 | Annotated_BL225C.CDS.1000 and Annotated_BL225C.CDS.7988 | -
rxn08801_c0: Lysophospholipase L1 (2-acylglycerophosphotidate, n-C18:0) (periplasm) | H2O + 1-octadecanoyl-sn-glycerol 3-phosphate <-> H+ + Glycerol-3-phosphate + ocdca | cytosol | 3.1.1.5 | Annotated_BL225C.CDS.9786 or Annotated_BL225C.CDS.9158 | -
rxn08557_c0: glycerol-3-phosphate dehydrogenase (menaquinone-8) | Glycerol-3-phosphate + Menaquinone 8 -> Glycerone-phosphate + Menaquinol 8 | cytosol | 1.1.99.5 | Annotated_BL225C.CDS.9976 | -
rxn08817_c0: Lysophospholipase L2 (2-acylglycerophosphotidate, n-C12:0) | H2O + 2-dodecanoyl-sn-glycerol 3-phosphate <-> H+ + Glycerol-3-phosphate + ddca | cytosol | 3.1.1.5 | Annotated_BL225C.CDS.9786 or Annotated_BL225C.CDS.9158 | -
rxn08818_c0: Lysophospholipase L2 (2-acylglycerophosphotidate, n-C14:0) | H2O + 2-tetradecanoyl-sn-glycerol 3-phosphate <-> H+ + Myristic acid + Glycerol-3-phosphate | cytosol | 3.1.1.5 | Annotated_BL225C.CDS.9786 or Annotated_BL225C.CDS.9158 | -
rxn08820_c0: Lysophospholipase L2 (2-acylglycerophosphotidate, n-C16:0) | H2O + 2-hexadecanoyl-sn-glycerol 3-phosphate <-> H+ + Palmitate + Glycerol-3-phosphate | cytosol | 3.1.1.5 | Annotated_BL225C.CDS.9786 or Annotated_BL225C.CDS.9158 | -
rxn08821_c0: Lysophospholipase L2 (2-acylglycerophosphotidate, n-C16:1) | H2O + 2-hexadec-9-enoyl-sn-glycerol 3-phosphate <-> H+ + Glycerol-3-phosphate + hexadecenoate | cytosol | 3.1.1.5 | Annotated_BL225C.CDS.9786 or Annotated_BL225C.CDS.9158 | -
rxn08822_c0: Lysophospholipase L2 (2-acylglycerophosphotidate, n-C18:0) | H2O + 2-octadecanoyl-sn-glycerol 3-phosphate <-> H+ + Glycerol-3-phosphate + ocdca | cytosol | 3.1.1.5 | Annotated_BL225C.CDS.9786 or Annotated_BL225C.CDS.9158 | -
rxn08823_c0: Lysophospholipase L2 (2-acylglycerophosphotidate, n-C18:1) | H2O + 2-octadec-11-enoyl-sn-glycerol 3-phosphate <-> H+ + octadecenoate + Glycerol-3-phosphate | cytosol | 3.1.1.5 | Annotated_BL225C.CDS.9786 or Annotated_BL225C.CDS.9158 | -
rxn09109_c0: Phosphatidylglycerol synthase (n-C14:0) | Glycerol-3-phosphate + CDP-1,2-ditetradecanoylglycerol <-> CMP + Phosphatidylglycerophosphate ditetradecanoyl | cytosol | 2.7.8.5 | Annotated_BL225C.CDS.7270 or Annotated_BL225C.CDS.7936 | -
rxn09102_c0: phosphatidylglycerol phosphate phosphatase (n-C14:0) | H2O + Phosphatidylglycerophosphate ditetradecanoyl -> H+ + Phosphate + Phosphatidylglycerol ditetradecanoyl | cytosol | 3.1.3.27 | Annotated_BL225C.CDS.10213 | -
rxn10202_c0: palmitoyl-glycerol-3-phosphate O-acyltransferase | Glycerol-3-phosphate + Palmitoyl-CoA -> CoA + 1-hexadecanoyl-sn-glycerol 3-phosphate | cytosol | 2.3.1.15 | Annotated_BL225C.CDS.1000 and Annotated_BL225C.CDS.7988 | -
rxn10211_c0: palmitoyl-1-acylglycerol-3-phosphate O-acyltransferase | Palmitoyl-CoA + 1-hexadecanoyl-sn-glycerol 3-phosphate -> CoA + 1,2-dihexadecanoyl-sn-glycerol 3-phosphate | cytosol | 2.3.1.51 | Annotated_BL225C.CDS.7271 or Annotated_BL225C.CDS.7185 | -
rxn10203_c0: myristoyl-glycerol-3-phosphate O-acyltransferase | Glycerol-3-phosphate + Myristoyl-CoA -> CoA + 1-tetradecanoyl-sn-glycerol 3-phosphate | cytosol | 2.3.1.15 | Annotated_BL225C.CDS.1000 and Annotated_BL225C.CDS.7988 | -
rxn10212_c0: myristoyl-1-acylglycerol-3-phosphate O-acyltransferase | Myristoyl-CoA + 1-tetradecanoyl-sn-glycerol 3-phosphate -> CoA + 1,2-ditetradecanoyl-sn-glycerol 3-phosphate | cytosol | 2.3.1.51 | Annotated_BL225C.CDS.7271 or Annotated_BL225C.CDS.7185 | -
rxn08307_c0: CDP-diacylglycerol synthetase (n-C14:0) | 1,2-ditetradecanoyl-sn-glycerol 3-phosphate + CTP <-> PPi + CDP-1,2-ditetradecanoylglycerol | cytosol | 2.7.7.41 | Annotated_BL225C.CDS.7272 or Annotated_BL225C.CDS.8272 | -
rxn09206_c0: Phosphatidylserine syntase (n-C14:0) | L-Serine + CDP-1,2-ditetradecanoylglycerol -> H+ + CMP + phosphatidylserine ditetradecanoyl | cytosol | 2.7.8.8 | Annotated_BL225C.CDS.7888 or (Annotated_BL225C.CDS.4598) | -
rxn09198_c0: Phosphatidylserine decarboxylase (n-C14:0) | 2 H+ + phosphatidylserine ditetradecanoyl <-> CO2 + phosphatidylethanolamine ditetradecanoyl | cytosol | 4.1.1.65 | Annotated_BL225C.CDS.7887 | -
rxn10207_c0: isotetradecanoyl-glycerol-3-phosphate O-acyltransferase | Glycerol-3-phosphate + fa1coa -> CoA + 1-isotetradecanoyl-sn-glycerol 3-phosphate | cytosol | 2.3.1.15 | Annotated_BL225C.CDS.1000 and Annotated_BL225C.CDS.7988 | -
rxn10216_c0: isotetradecanoyl-1-acylglycerol-3-phosphate O-acyltransferase | fa1coa + 1-isotetradecanoyl-sn-glycerol 3-phosphate -> CoA + 1,2-diisotetradecanoyl-sn-glycerol 3-phosphate | cytosol | 2.3.1.51 | Annotated_BL225C.CDS.7271 or Annotated_BL225C.CDS.7185 | -
rxn10255_c0: isotetradecanoyl-Diacylglycerol kinase | ATP + 1,2-Diisotetradecanoyl-sn-glycerol <-> ADP + 1,2-diisotetradecanoyl-sn-glycerol 3-phosphate | cytosol | 2.7.1.107 | Annotated_BL225C.CDS.8767 | -
rxn10222_c0: isotetradecanoyl-phosphatidate cytidylyltransferase | 1,2-diisotetradecanoyl-sn-glycerol 3-phosphate + CTP <-> PPi + CDP-1,2-diisotetradecanoylglycerol | cytosol | 2.7.7.41 | Annotated_BL225C.CDS.7272 or Annotated_BL225C.CDS.8272 | -
rxn10228_c0: isotetradecanoyl-CDPdiacylglycerol-serine O-phosphatidyltransferase | L-Serine + CDP-1,2-diisotetradecanoylglycerol -> H+ + CMP + Diisotetradecanoylphosphatidylserine | cytosol | 2.7.8.8 | Annotated_BL225C.CDS.7888 or (Annotated_BL225C.CDS.4598) | -
rxn10234_c0: isotetradecanoyl-phosphatidylserine decarboxylase | 2 H+ + Diisotetradecanoylphosphatidylserine <-> CO2 + Diisotetradecanoylphosphatidylethanolamine | cytosol | 4.1.1.65 | Annotated_BL225C.CDS.7887 | -
rxn10261_c0: isotetradecanoyl-CDPdiacylglycerol:sn-glycerol-3-phosphate 3-phosphatidyltransferase | Glycerol-3-phosphate + CDP-1,2-diisotetradecanoylglycerol <-> CMP + Diisotetradecanoylphosphatidylglycerophosphate | cytosol | 2.7.8.5 | Annotated_BL225C.CDS.7270 or Annotated_BL225C.CDS.7936 | -
rxn10267_c0: isotetradecanoyl-Phosphatidylglycerophosphate phosphohydrolase | H2O + Diisotetradecanoylphosphatidylglycerophosphate -> H+ + Phosphate + Diisotetradecanoylphosphatidylglycerol | cytosol | 3.1.3.27 | Annotated_BL225C.CDS.10213 | -
rxn10208_c0: isopentadecanoyl-glycerol-3-phosphate O-acyltransferase | Glycerol-3-phosphate + fa3coa -> CoA + 1-isopentadecanoyl-sn-glycerol 3-phosphate | cytosol | 2.3.1.15 | Annotated_BL225C.CDS.1000 and Annotated_BL225C.CDS.7988 | -
rxn10217_c0: isopentadecanoyl-1-acylglycerol-3-phosphate O-acyltransferase | fa3coa + 1-isopentadecanoyl-sn-glycerol 3-phosphate -> CoA + 1,2-diisopentadecanoyl-sn-glycerol 3-phosphate | cytosol | 2.3.1.51 | Annotated_BL225C.CDS.7271 or Annotated_BL225C.CDS.7185 | -
rxn10256_c0: isopentadecanoyl-Diacylglycerol kinase | ATP + 1,2-Diisopentadecanoyl-sn-glycerol <-> ADP + 1,2-diisopentadecanoyl-sn-glycerol 3-phosphate | cytosol | 2.7.1.107 | Annotated_BL225C.CDS.8767 | -
rxn10223_c0: isopentadecanoyl-phosphatidate cytidylyltransferase | 1,2-diisopentadecanoyl-sn-glycerol 3-phosphate + CTP <-> PPi + CDP-1,2-diisopentadecanoylglycerol | cytosol | 2.7.7.41 | Annotated_BL225C.CDS.7272 or Annotated_BL225C.CDS.8272 | -
rxn10229_c0: isopentadecanoyl-CDPdiacylglycerol-serine O-phosphatidyltransferase | L-Serine + CDP-1,2-diisopentadecanoylglycerol -> H+ + CMP + Diisopentadecanoylphosphatidylserine | cytosol | 2.7.8.8 | Annotated_BL225C.CDS.7888 or (Annotated_BL225C.CDS.4598) | -
rxn10235_c0: isopentadecanoyl-phosphatidylserine decarboxylase | 2 H+ + Diisopentadecanoylphosphatidylserine <-> CO2 + Diisopentadecanoylphosphatidylethanolamine | cytosol | 4.1.1.65 | Annotated_BL225C.CDS.7887 | -
rxn10262_c0: isopentadecanoyl-CDPdiacylglycerol:sn-glycerol-3-phosphate 3-phosphatidyltransferase | Glycerol-3-phosphate + CDP-1,2-diisopentadecanoylglycerol <-> CMP + Diisopentadecanoylphosphatidylglycerophosphate | cytosol | 2.7.8.5 | Annotated_BL225C.CDS.7270 or Annotated_BL225C.CDS.7936 | -
rxn10268_c0: isopentadecanoyl-Phosphatidylglycerophosphate phosphohydrolase | H2O + Diisopentadecanoylphosphatidylglycerophosphate -> H+ + Phosphate + Diisopentadecanoylphosphatidylglycerol | cytosol | 3.1.3.27 | Annotated_BL225C.CDS.10213 | -
rxn10209_c0: anteisopentadecanoyl-glycerol-3-phosphate O-acyltransferase | Glycerol-3-phosphate + fa4coa -> CoA + 1-anteisopentadecanoyl-sn-glycerol 3-phosphate | cytosol | 2.3.1.15 | Annotated_BL225C.CDS.1000 and Annotated_BL225C.CDS.7988 | -
rxn10218_c0: anteisopentadecanoyl-1-acylglycerol-3-phosphate O-acyltransferase | fa4coa + 1-anteisopentadecanoyl-sn-glycerol 3-phosphate -> CoA + 1,2-dianteisopentadecanoyl-sn-glycerol 3-phosphate | cytosol | 2.3.1.51 | Annotated_BL225C.CDS.7271 or Annotated_BL225C.CDS.7185 | -
rxn10257_c0: anteisopentadecanoyl-Diacylglycerol kinase | ATP + 1,2-Dianteisopentadecanoyl-sn-glycerol <-> ADP + 1,2-dianteisopentadecanoyl-sn-glycerol 3-phosphate | cytosol | 2.7.1.107 | Annotated_BL225C.CDS.8767 | -
rxn10224_c0: anteisopentadecanoyl-phosphatidate cytidylyltransferase | 1,2-dianteisopentadecanoyl-sn-glycerol 3-phosphate + CTP <-> PPi + CDP-1,2-dianteisopentadecanoylglycerol | cytosol | 2.7.7.41 | Annotated_BL225C.CDS.7272 or Annotated_BL225C.CDS.8272 | -
rxn10230_c0: anteisopentadecanoyl-CDPdiacylglycerol-serine O-phosphatidyltransferase | L-Serine + CDP-1,2-dianteisopentadecanoylglycerol -> H+ + CMP + Dianteisopentadecanoylphosphatidylserine | cytosol | 2.7.8.8 | Annotated_BL225C.CDS.7888 or (Annotated_BL225C.CDS.4598) | -
rxn10236_c0: anteisopentadecanoyl-phosphatidylserine decarboxylase | 2 H+ + Dianteisopentadecanoylphosphatidylserine <-> CO2 + Dianteisopentadecanoylphosphatidylethanolamine | cytosol | 4.1.1.65 | Annotated_BL225C.CDS.7887 | -
rxn10263_c0: anteisopentadecanoyl-CDPdiacylglycerol:sn-glycerol-3-phosphate 3-phosphatidyltransferase | Glycerol-3-phosphate + CDP-1,2-dianteisopentadecanoylglycerol <-> CMP + Dianteisopentadecanoylphosphatidylglycerophosphate | cytosol | 2.7.8.5 | Annotated_BL225C.CDS.7270 or Annotated_BL225C.CDS.7936 | -
rxn10269_c0: anteisopentadecanoyl-Phosphatidylglycerophosphate phosphohydrolase | H2O + Dianteisopentadecanoylphosphatidylglycerophosphate -> H+ + Phosphate + Dianteisopentadecanoylphosphatidylglycerol | cytosol | 3.1.3.27 | Annotated_BL225C.CDS.10213 | -
rxn10210_c0: isohexadecanoyl-glycerol-3-phosphate O-acyltransferase | Glycerol-3-phosphate + fa6coa -> CoA + 1-isohexadecanoyl-sn-glycerol 3-phosphate | cytosol | 2.3.1.15 | Annotated_BL225C.CDS.1000 and Annotated_BL225C.CDS.7988 | -
rxn10219_c0: isohexadecanoyl-1-acylglycerol-3-phosphate O-acyltransferase | fa6coa + 1-isohexadecanoyl-sn-glycerol 3-phosphate -> CoA + 1,2-diisohexadecanoyl-sn-glycerol 3-phosphate | cytosol | 2.3.1.51 | Annotated_BL225C.CDS.7271 or Annotated_BL225C.CDS.7185 | -
rxn10258_c0: isohexadecanoyl-Diacylglycerol kinase | ATP + 1,2-Diisohexadecanoyl-sn-glycerol <-> ADP + 1,2-diisohexadecanoyl-sn-glycerol 3-phosphate | cytosol | 2.7.1.107 | Annotated_BL225C.CDS.8767 | -
rxn10225_c0: isohexadecanoyl-phosphatidate cytidylyltransferase | 1,2-diisohexadecanoyl-sn-glycerol 3-phosphate + CTP <-> PPi + CDP-1,2-diisohexadecanoylglycerol | cytosol | 2.7.7.41 | Annotated_BL225C.CDS.7272 or Annotated_BL225C.CDS.8272 | -
rxn10231_c0: isohexadecanoyl-CDPdiacylglycerol-serine O-phosphatidyltransferase | L-Serine + CDP-1,2-diisohexadecanoylglycerol -> H+ + CMP + Diisohexadecanoylphosphatidylserine | cytosol | 2.7.8.8 | Annotated_BL225C.CDS.7888 or (Annotated_BL225C.CDS.4598) | -
rxn10237_c0: isohexadecanoyl-phosphatidylserine decarboxylase | 2 H+ + Diisohexadecanoylphosphatidylserine <-> CO2 + Diisohexadecanoylphosphatidylethanolamine | cytosol | 4.1.1.65 | Annotated_BL225C.CDS.7887 | -
rxn10264_c0: isohexadecanoyl-CDPdiacylglycerol:sn-glycerol-3-phosphate 3-phosphatidyltransferase | Glycerol-3-phosphate + CDP-1,2-diisohexadecanoylglycerol <-> CMP + Diisohexadecanoylphosphatidylglycerophosphate | cytosol | 2.7.8.5 | Annotated_BL225C.CDS.7270 or Annotated_BL225C.CDS.7936 | -
rxn10270_c0: isohexadecanoyl-Phosphatidylglycerophosphate phosphohydrolase | H2O + Diisohexadecanoylphosphatidylglycerophosphate -> H+ + Phosphate + Diisohexadecanoylphosphatidylglycerol | cytosol | 3.1.3.27 | Annotated_BL225C.CDS.10213 | -
rxn08809_c0: Lysophospholipase L1 (2-acylglycerophosphoethanolamine, n-C18:1) (periplasm) | H2O + L-2-Lysophosphatidylethanolamine <-> H+ + octadecenoate + Glycerophosphoethanolamine | cytosol | 3.1.1.5 | Annotated_BL225C.CDS.9786 or Annotated_BL225C.CDS.9158 | -
rxn08803_c0: Lysophospholipase L1 (2-acylglycerophosphoethanolamine, n-C12:0) (periplasm) | H2O + 1-Acyl-sn-glycero-3-phosphoethanolamine dodecanoyl <-> H+ + Glycerophosphoethanolamine + ddca | cytosol | 3.1.1.5 | Annotated_BL225C.CDS.9786 or Annotated_BL225C.CDS.9158 | -
rxn08804_c0: Lysophospholipase L1 (2-acylglycerophosphoethanolamine, n-C14:0) (periplasm) | H2O + 1-Acyl-sn-glycero-3-phosphoethanolamine tetradecanoyl <-> H+ + Myristic acid + Glycerophosphoethanolamine | cytosol | 3.1.1.5 | Annotated_BL225C.CDS.9786 or Annotated_BL225C.CDS.9158 | -
rxn08805_c0: Lysophospholipase L1 (2-acylglycerophosphoethanolamine, n-C14:1) (periplasm) | H2O + 1-Acyl-sn-glycero-3-phosphoethanolamine tetradec-7-enoyl <-> tetradecenoate + H+ + Glycerophosphoethanolamine | cytosol | 3.1.1.5 | Annotated_BL225C.CDS.9786 or Annotated_BL225C.CDS.9158 | -
rxn08806_c0: Lysophospholipase L1 (2-acylglycerophosphoethanolamine, n-C16:0) (periplasm) | H2O + 1-Acyl-sn-glycero-3-phosphoethanolamine hexadecanoyl <-> H+ + Palmitate + Glycerophosphoethanolamine | cytosol | 3.1.1.5 | Annotated_BL225C.CDS.9786 or Annotated_BL225C.CDS.9158 | -
rxn08813_c0: Lysophospholipase L1 (2-acylglycerophosphoglycerol, n-C16:0) (periplasm) | H2O + 1-Acyl-sn-glycero-3-phosphoglycerol hexadecanoyl <-> H+ + Palmitate + Glycerophosphoglycerol | cytosol | 3.1.1.5 | Annotated_BL225C.CDS.9786 or Annotated_BL225C.CDS.9158 | -
rxn08841_c0: Lysophospholipase L2 (2-acylglycerophosphoethanolamine, n-C16:0) | H2O + 2-Acyl-sn-glycero-3-phosphoethanolamine (n-C16:0) <-> H+ + Palmitate + Glycerophosphoethanolamine | cytosol | 3.1.1.5 | Annotated_BL225C.CDS.9786 or Annotated_BL225C.CDS.9158 | -
rxn08848_c0: Lysophospholipase L2 (2-acylglycerophosphoglycerol, n-C16:0) | H2O + 2-Acyl-sn-glycero-3-phosphoglycerol hexadecanoyl <-> H+ + Palmitate + Glycerophosphoglycerol | cytosol | 3.1.1.5 | Annotated_BL225C.CDS.9786 or Annotated_BL225C.CDS.9158 | -
rxn08669_c0: Glycerophosphodiester phosphodiesterase (Glycerophosphoglycerol) | H2O + Glycerophosphoglycerol -> Glycerol + Glycerol-3-phosphate | cytosol | 3.1.4.46 | Annotated_BL225C.CDS.7954 or Annotated_BL225C.CDS.8264 or Annotated_BL225C.CDS.9926 or Annotated_BL225C.CDS.7843 | -
rxn08810_c0: Lysophospholipase L1 (2-acylglycerophosphoglycerol, n-C12:0) (periplasm) | H2O + 1-Acyl-sn-glycero-3-phosphoglycerol dodecanoyl <-> H+ + Glycerophosphoglycerol + ddca | cytosol | 3.1.1.5 | Annotated_BL225C.CDS.9786 or Annotated_BL225C.CDS.9158 | -
rxn08838_c0: Lysophospholipase L2 (2-acylglycerophosphoethanolamine, n-C12:0) | H2O + 2-Acyl-sn-glycero-3-phosphoethanolamine dodecanoyl <-> H+ + Glycerophosphoethanolamine + ddca | cytosol | 3.1.1.5 | Annotated_BL225C.CDS.9786 or Annotated_BL225C.CDS.9158 | -
rxn08807_c0: Lysophospholipase L1 (2-acylglycerophosphoethanolamine, n-C16:1) (periplasm) | H2O + 1-Acyl-sn-glycero-3-phosphoethanolamine hexadec-9-enoyl <-> H+ + Glycerophosphoethanolamine + hexadecenoate | cytosol | 3.1.1.5 | Annotated_BL225C.CDS.9786 or Annotated_BL225C.CDS.9158 | -
rxn08839_c0: Lysophospholipase L2 (2-acylglycerophosphoethanolamine, n-C14:0) | H2O + 2-Acyl-sn-glycero-3-phosphoethanolamine tetradecanoyl <-> H+ + Myristic acid + Glycerophosphoethanolamine | cytosol | 3.1.1.5 | Annotated_BL225C.CDS.9786 or Annotated_BL225C.CDS.9158 | -
rxn08842_c0: Lysophospholipase L2 (2-acylglycerophosphoethanolamine, n-C16:1) | H2O + 2-Acyl-sn-glycero-3-phosphoethanolamine hexadec-9-enoyl <-> H+ + Glycerophosphoethanolamine + hexadecenoate | cytosol | 3.1.1.5 | Annotated_BL225C.CDS.9786 or Annotated_BL225C.CDS.9158 | -
rxn08843_c0: Lysophospholipase L2 (2-acylglycerophosphoethanolamine, n-C18:0) | H2O + 2-Acyl-sn-glycero-3-phosphoethanolamine (n-C18:0) <-> H+ + Glycerophosphoethanolamine + ocdca | cytosol | 3.1.1.5 | Annotated_BL225C.CDS.9786 or Annotated_BL225C.CDS.9158 | -
rxn08844_c0: Lysophospholipase L2 (2-acylglycerophosphoethanolamine, n-C18:1) | H2O + 2-Acyl-sn-glycero-3-phosphoethanolamine octadec-11-enoyl <-> H+ + octadecenoate + Glycerophosphoethanolamine | cytosol | 3.1.1.5 | Annotated_BL225C.CDS.9786 or Annotated_BL225C.CDS.9158 | -
rxn08816_c0: Lysophospholipase L1 (2-acylglycerophosphoglycerol, n-C18:1) (periplasm) | H2O + 1-Acyl-sn-glycero-3-phosphoglycerol octadec-11-enoyl <-> H+ + octadecenoate + Glycerophosphoglycerol | cytosol | 3.1.1.5 | Annotated_BL225C.CDS.9786 or Annotated_BL225C.CDS.9158 | -
rxn08811_c0: Lysophospholipase L1 (2-acylglycerophosphoglycerol, n-C14:0) (periplasm) | H2O + 1-Acyl-sn-glycero-3-phosphoglycerol tetradecanoyl <-> H+ + Myristic acid + Glycerophosphoglycerol | cytosol | 3.1.1.5 | Annotated_BL225C.CDS.9786 or Annotated_BL225C.CDS.9158 | -
rxn08812_c0: Lysophospholipase L1 (2-acylglycerophosphoglycerol, n-C14:1) (periplasm) | H2O + 1-Acyl-sn-glycero-3-phosphoglycerol tetradec-7-enoyl <-> tetradecenoate + H+ + Glycerophosphoglycerol | cytosol | 3.1.1.5 | Annotated_BL225C.CDS.9786 or Annotated_BL225C.CDS.9158 | -
rxn08814_c0: Lysophospholipase L1 (2-acylglycerophosphoglycerol, n-C16:1) (periplasm) | H2O + 1-Acyl-sn-glycero-3-phosphoglycerol hexadec-9-enoyl <-> H+ + Glycerophosphoglycerol + hexadecenoate | cytosol | 3.1.1.5 | Annotated_BL225C.CDS.9786 or Annotated_BL225C.CDS.9158 | -
rxn08815_c0: Lysophospholipase L1 (2-acylglycerophosphoglycerol, n-C18:0) (periplasm) | H2O + 1-Acyl-sn-glycero-3-phosphoglycerol octadecanoyl <-> H+ + Glycerophosphoglycerol + ocdca | cytosol | 3.1.1.5 | Annotated_BL225C.CDS.9786 or Annotated_BL225C.CDS.9158 | -
rxn08850_c0: Lysophospholipase L2 (2-acylglycerophosphoglycerol, n-C18:0) | H2O + 2-Acyl-sn-glycero-3-phosphoglycerol octadecanoyl <-> H+ + Glycerophosphoglycerol + ocdca | cytosol | 3.1.1.5 | Annotated_BL225C.CDS.9786 or Annotated_BL225C.CDS.9158 | -
rxn08845_c0: Lysophospholipase L2 (2-acylglycerophosphoglycerol, n-C12:0) | H2O + 2-Acyl-sn-glycero-3-phosphoglycerol dodecanoyl <-> H+ + Glycerophosphoglycerol + ddca | cytosol | 3.1.1.5 | Annotated_BL225C.CDS.9786 or Annotated_BL225C.CDS.9158 | -
rxn08846_c0: Lysophospholipase L2 (2-acylglycerophosphoglycerol, n-C14:0) | H2O + 2-Acyl-sn-glycero-3-phosphoglycerol tetradecanoyl <-> H+ + Myristic acid + Glycerophosphoglycerol | cytosol | 3.1.1.5 | Annotated_BL225C.CDS.9786 or Annotated_BL225C.CDS.9158 | -
rxn08849_c0: Lysophospholipase L2 (2-acylglycerophosphoglycerol, n-C16:1) | H2O + 2-Acyl-sn-glycero-3-phosphoglycerol hexadec-9-enoyl <-> H+ + Glycerophosphoglycerol + hexadecenoate | cytosol | 3.1.1.5 | Annotated_BL225C.CDS.9786 or Annotated_BL225C.CDS.9158 | -
rxn08851_c0: Lysophospholipase L2 (2-acylglycerophosphoglycerol, n-C18:1) | H2O + 2-Acyl-sn-glycero-3-phosphoglycerol octadec-11-enoyl <-> H+ + octadecenoate + Glycerophosphoglycerol | cytosol | 3.1.1.5 | Annotated_BL225C.CDS.9786 or Annotated_BL225C.CDS.9158 | -
rxn09448_c0: fatty-acid--CoA ligase (octadecenoate) | CoA + H+ + ATP + octadecenoate -> PPi + AMP + Octadecenoyl-CoA | cytosol | - | Annotated_BL225C.CDS.7927 or Annotated_BL225C.CDS.7267 or Annotated_BL225C.CDS.7644 or Annotated_BL225C.CDS.8576 | -
rxn09450_c0: fatty-acid--CoA ligase (hexadecenoate), peroxisomal | CoA + H+ + ATP + hexadecenoate -> PPi + AMP + Hexadecenoyl-CoA | cytosol | - | Annotated_BL225C.CDS.7927 or Annotated_BL225C.CDS.7267 or Annotated_BL225C.CDS.7644 or Annotated_BL225C.CDS.8576 | -
rxn10213_c0: stearoyl-1-acylglycerol-3-phosphate O-acyltransferase | 1-octadecanoyl-sn-glycerol 3-phosphate + strcoa -> CoA + 1,2-dioctadecanoyl-sn-glycerol 3-phosphate | cytosol | 2.3.1.51 | Annotated_BL225C.CDS.7271 or Annotated_BL225C.CDS.7185 | -
rxn07991: 3-oxoacyl-[acyl-carrier-protein] reductase (n-C16:1) | NADPH + H+ + 3-oxo-cis-palm-9-eoyl-[acyl-carrier protein] <-> NADP + (R)-3-hydroxy-cis-palm-9-eoyl-[acyl-carrier protein] | cytosol | 1.1.1.100 | Annotated_BL225C.CDS.11561 | -
rxnNDBS1: 3-hydroxyacyl-[acyl-carrier-protein] dehydratase (n-C16:1) | (R)-3-hydroxy-cis-palm-9-eoyl-[acyl-carrier protein] <-> H2O + cpdNFIM1 | cytosol | - | Annotated_BL225C.CDS.11561 | -
rxn08708_c0: LPS heptose kinase I (LPS core synthesis) | ATP + heptosyl-heptosyl-kdo2-lipidA -> ADP + phospho-heptosyl-heptosyl-kdo2-lipidA | cytosol | - | unknown gene | -
rxn08712_c0: heptosyltransferase III (LPS core synthesis) | ADP-L-glycero-D-manno-heptose + phospho-heptosyl-heptosyl-kdo2-lipidA -> ADP + heptosyl-phospho-heptosyl-heptosyl-kdo2-lipidA | cytosol | - | unknown gene | -
rxn08709_c0: LPS heptose kinase II (LPS core synthesis) | ATP + heptosyl-phospho-heptosyl-heptosyl-kdo2-lipidA -> ADP + phospho-heptosyl-phospho-heptosyl-heptosyl-kdo2-lipidA | cytosol | - | unknown gene | -
rxn08954_c0: 3-deoxy-D-manno-octulosonic acid transferase III (LPS core biosynthesis) | CMP-KDO + phospho-heptosyl-phospho-heptosyl-heptosyl-kdo2-lipidA -> CMP + kdo-phospho-heptosyl-phospho-heptosyl-heptosyl-kdo2-lipidA | cytosol | - | unknown gene | -
rxn09225_c0: rhamnosyltransferase I (LPS core biosynthesis) | kdo-phospho-heptosyl-phospho-heptosyl-heptosyl-kdo2-lipidA + dTDP-rhamnose -> inner core oligosaccharide lipid A + dTDP | cytosol | - | unknown gene | -
rxn10060_c0: NAD kinase (dTTP) | NAD + TTP <-> NADP + dTDP | cytosol | 2.7.1.23 | Annotated_BL225C.CDS.8098 | -
rxn08618_c0: glucosyltransferase I (LPS core synthesis) | UDP-glucose + inner core oligosaccharide lipid A -> UDP + glucosyl-inner core oligosaccharide lipid A | cytosol | - | Annotated_BL225C.CDS.8377 or Annotated_BL225C.CDS.8378 or Annotated_BL225C.CDS.8379 | -
rxn08583_c0: galactosyltransferase I (LPS core synthesis) | UDP-glucose + glucosyl-inner core oligosaccharide lipid A -> UDP + galactosyl-glucosyl-inner core oligosaccharide lipid A | cytosol | - | unknown gene | -